One subsystem of AGORA2 Bacillus cereus MSX A1, a genome-scale metabolic model of Bacillus cereus MSX A1, version 2.01: 3 reactions and 22 genes.

- 2 H+ + 2 superoxide → Hydrogen peroxide + O2 in the cytosol. Superoxide Dismutase (EC 1.15.1.1), encoded by (II5_RS25335 or II5_RS03355) or II5_RS17530 or II5_RS28045.
- Hydrogen peroxide + Reduced thioredoxin → 2 H2O + Oxidized thioredoxin in the cytosol. hydrogen peroxide reductase (thioredoxin) (EC 1.11.1.7), encoded by WP_000841308.1 or II5_RS21060 or WP_001053287.1 or II5_RS27610 or II5_RS17935 or II5_RS23250 or WP_000634890.1 or WP_000448624.1 or II5_RS13530 or II5_RS14060 or II5_RS01955.
- 2 Hydrogen peroxide → 2 H2O + O2 in the cytosol. Hydrogen-Peroxide:Hydrogen-Peroxide Oxidoreductase Ec:1.11.1.6, encoded by (II5_RS20650 or II5_RS09935 or II5_RS19150 or II5_RS00665 or WP_000344195.1 or WP_000500336.1 or WP_001069167.1) or (WP_000500336.1 or WP_000344195.1 or II5_RS00665 or WP_001069167.1 or II5_RS20650 or II5_RS19150 or II5_RS09935).

Subsystem: ROS detoxification